One subsystem of Cecum.out.p_ctg.gfa.seq.fa.len.circular.fa.152 (ParkinsonLab/ChickenGIT_modeling), a genome-scale metabolic model of an organism or community that the file does not name: 4 reactions and 1 gene.

1. D-glucose-6-phosphate aldose-ketose-isomerase, EC 5.3.1.9
   D-glucose-6-phosphate <=> D-fructose-6-phosphate  (cytosol)
   Genes: Cecum_out_p_ctg_gfa_seq_fa_len_circular__280568_281899

2. beta-D-Glucose 6-phosphate ketol-isomerase, EC 5.3.1.9
   beta-D-Glucose 6-phosphate <=> D-fructose-6-phosphate  (cytosol)
   Genes: Cecum_out_p_ctg_gfa_seq_fa_len_circular__280568_281899

3. alpha-D-Glucose 6-phosphate ketol-isomerase, EC 5.3.1.9
   D-glucose-6-phosphate <=> beta-D-Glucose 6-phosphate  (cytosol)
   Genes: Cecum_out_p_ctg_gfa_seq_fa_len_circular__280568_281899

4. alpha-D-Glucose 6-phosphate ketol-isomerase, EC 5.3.1.9
   6-O-phosphonato-alpha-D-glucopyranose <=> 6-O-phosphonato-beta-D-fructofuranose  (cytosol)
   Genes: Cecum_out_p_ctg_gfa_seq_fa_len_circular__280568_281899

Subsystem: 1,5-anhydrofructose degradation